Lipopolysaccharide biosynthesis in Gloeobacter violaceus PCC 7421
Subsystem of KBase model GCF_000011385.1, a genome-scale metabolic model of Gloeobacter violaceus PCC 7421. It holds 18 reactions and 8 genes.
The model file names no subsystems; reactions are grouped by the subsystem or pathway that their identifiers have in BiGG, VMH, KEGG or MetaCyc, so a group may be only a fragment of its pathway.

1. (R)-3-Hydroxytetradecanoly-[acyl-carrier-protein]:UDP-N-acetyl-glucosamine 3-O-(3-hydroxytetradecanoyl)transferase (rxn06729_c0), EC 2.3.1.129
   UDP-N-acetylglucosamine + H+ + HMA => UDP-3-O-(beta-hydroxymyristoyl)-N-acetylglucosamine + ACP  (cytosol)
   Genes: glr1867

2. UDP-3-O-[(3R)-3-hydroxymyristoyl]-N-acetylglucosamine amidohydrolase (rxn03146_c0), EC 3.5.1.108
   H2O + UDP-3-O-(beta-hydroxymyristoyl)-N-acetylglucosamine <=> Acetate + UDP-3-O-(beta-hydroxymyristoyl)-D-glucosamine  (cytosol)
   Genes: gvip256

3. (3R)-3-hydroxymyristoyl-[acyl-carrier protein]:UDP-3-O-[(3R)-3-hydroxymyristoyl]-alpha-D-glucosamine N-acetyltransferase (rxn06723_c0), EC 2.3.1.191
   UDP-3-O-(beta-hydroxymyristoyl)-D-glucosamine + HMA => UDP-2,3-bis(3-hydroxytetradecanoyl)glucosamine + ACP  (cytosol)
   Genes: glr2011 and glr1864 and glr2713

4. UDP-2,3-bis(3-hydroxytetradecanoyl)glucosamine:2,3-bis-(3-hydroxytetradecanoyl)-alpha-D-glucosaminyl-1-phosphate 2,3-bis(3-hydroxytetradecanoyl)-glucosaminyltransferase (rxn03159_c0), EC 2.4.1.182
   UDP-2,3-bis(3-hydroxytetradecanoyl)glucosamine + Lipid X <=> UDP + Lipid A disaccharide  (cytosol)
   Genes: glr1868 and glr2712

5. ATP:2,3,2',3'-tetrakis(3-hydroxytetradecanoyl)-D-glucosaminyl-beta-D-1,6-glucosaminyl-alpha-phosphate 4-O'-phosphotransferase (rxn03181_c0), EC 2.7.1.130
   ATP + Lipid A disaccharide => ADP + H+ + Lipid IV(A)  (cytosol)

6. CMP-3-deoxy-D-manno-oct-2-ulosonate:lipid IVA 3-deoxy-D-manno-oct-2-ulosonate transferase (rxn03182_c0), EC 2.4.99.12
   CMP-KDO + Lipid IV(A) => CMP + H+ + KDO-lipid IV(A)  (cytosol)

7. CMP-3-deoxy-D-manno-oct-2-ulosonate:(KDO)-lipid IVA 3-deoxy-D-manno-oct-2-ulosonate transferase (rxn03439_c0), EC 2.4.99.13
   CMP-KDO + KDO-lipid IV(A) => CMP + H+ + kdo2-lipid iva  (cytosol)

8. Endotoxin Synthesis (lauroyl transferase) (rxn06865_c0), EC 2.3.1.-, 2.3.1.241
   kdo2-lipid iva + Dodecanoyl-ACP => Lauroyl-KDO2-lipid IV(A) + ACP  (cytosol)

9. Endotoxin Synthesis (myristoyl transferase) (rxn06848_c0), EC 2.3.1.-
   Lauroyl-KDO2-lipid IV(A) + Myristoyl-ACP => kdo2-lipid a + ACP  (cytosol)

10. UDP-2,3-bis[(3R)-3-hydroxymyristoyl]-alpha-D-glucosamine 2,3-bis[(3R)-3-hydroxymyristoyl]-beta-D-glucosaminyl 1-phosphate phosphohydrolase (rxn03130_c0), EC 3.6.1.54
   H2O + UDP-2,3-bis(3-hydroxytetradecanoyl)glucosamine => 2 H+ + UMP + Lipid X  (cytosol)

11. D-glycero-beta-D-manno-heptose-7-phosphate aldose-ketose-isomerase (rxn03917_c0), EC 5.3.1.28
   Sedoheptulose7-phosphate => D-Glycero-D-manno-heptose7-phosphate  (cytosol)

12. ATP:D-glycero-beta-D-manno-heptose 7-phosphate 1-phosphotransferase (rxn03918_c0), EC 2.7.1.167
   ATP + D-Glycero-D-manno-heptose7-phosphate => ADP + H+ + D-Glycero-D-manno-heptose1-7-bisphosphate  (cytosol)

13. D-glycero-beta-D-manno-heptose 1,7-bisphosphate 7-phosphohydrolase (rxn03919_c0), EC 3.1.3.82
   H2O + D-Glycero-D-manno-heptose1-7-bisphosphate => Phosphate + D-Glycero-D-manno-heptose1-phosphate  (cytosol)
   Genes: gll0777

14. ATP:D-glycero-beta-D-manno-heptose 1-phosphate adenylyltransferase (rxn03916_c0), EC 2.7.7.70
   ATP + D-Glycero-D-manno-heptose1-phosphate => PPi + ADP-D-glycero-D-manno-heptose  (cytosol)

15. ADP-D-glycero-D-manno-heptose 6-epimerase (rxn03511_c0), EC 5.1.3.20
   ADP-D-glycero-D-manno-heptose => ADP-L-glycero-D-manno-heptose  (cytosol)

16. phosphoenolpyruvate:D-arabinose-5-phosphate C-(1-carboxyvinyl)transferase (phosphate-hydrolysing, 2-carboxy-2-oxoethyl-forming) (rxn02331_c0), EC 2.5.1.55, 4.1.2.16
   H2O + Phosphoenolpyruvate + D-Arabinose5-phosphate => Phosphate + 3-Deoxy-D-manno-octulosonate8-phosphate  (cytosol)

17. 3-Deoxy-D-manno-octulosonate-8-phosphate 8-phosphohydrolase (rxn02404_c0), EC 3.1.3.45
   H2O + 3-Deoxy-D-manno-octulosonate8-phosphate => Phosphate + KDO  (cytosol)

18. CTP:3-deoxy-D-manno-octulosonate cytidylyltransferase (rxn02405_c0), EC 2.7.7.38
   CTP + KDO => PPi + H+ + CMP-KDO  (cytosol)